Peptide metabolism in Bacteroides vulgatus ERR1203951
Subsystem of AGORA2 Bacteroides vulgatus ERR1203951, a genome-scale metabolic model of Bacteroides vulgatus ERR1203951, version 2.01. It holds 18 reactions and 6 genes.

1. Hydrolysis of L-alanyl-L-aspartate (ALAASP1c), EC 3.4.11.23
   L-alanyl-L-aspartate + H2O <=> L-alanine + L-aspartate  (cytosol)
   Genes: (ERR1203951.contigs.RAST.CDS.3565 or ERR1203951.contigs.RAST.CDS.3178) or ERR1203951.contigs.RAST.CDS.1481 or (ERR1203951.contigs.RAST.CDS.4867 or ERR1203951.contigs.RAST.CDS.3692) or ERR1203951.contigs.RAST.CDS.995 or ERR1203951.contigs.RAST.CDS.995

2. Hydrolysis of L-alanyl-L-glutamine (ALAGLN1c), EC 3.4.11.23
   L-alanyl-L-glutamine + H2O <=> L-alanine + L-glutamine  (cytosol)
   Genes: (ERR1203951.contigs.RAST.CDS.3178 or ERR1203951.contigs.RAST.CDS.3565) or ERR1203951.contigs.RAST.CDS.1481 or (ERR1203951.contigs.RAST.CDS.4867 or ERR1203951.contigs.RAST.CDS.3692) or ERR1203951.contigs.RAST.CDS.995 or ERR1203951.contigs.RAST.CDS.995

3. Hydrolysis of L-alanyl-L-glutamate (ALAGLU1c), EC 3.4.11.23
   L-alanyl-L-glutamate + H2O <=> L-alanine + L-glutamate  (cytosol)
   Genes: (ERR1203951.contigs.RAST.CDS.3178 or ERR1203951.contigs.RAST.CDS.3565) or ERR1203951.contigs.RAST.CDS.1481 or (ERR1203951.contigs.RAST.CDS.4867 or ERR1203951.contigs.RAST.CDS.3692) or ERR1203951.contigs.RAST.CDS.995 or ERR1203951.contigs.RAST.CDS.995

4. Hydrolysis of L-alanylglycine (ALAGLY1c), EC 3.4.11.23
   L-alanylglycine + H2O <=> L-alanine + Glycine  (cytosol)
   Genes: (ERR1203951.contigs.RAST.CDS.3565 or ERR1203951.contigs.RAST.CDS.3178) or ERR1203951.contigs.RAST.CDS.1481 or (ERR1203951.contigs.RAST.CDS.4867 or ERR1203951.contigs.RAST.CDS.3692) or ERR1203951.contigs.RAST.CDS.995 or ERR1203951.contigs.RAST.CDS.995

5. Hydrolysis of L-alanyl-L-histidine (ALAHIS1c), EC 3.4.11.23
   L-alanyl-L-histidine + H2O <=> L-alanine + L-histidine  (cytosol)
   Genes: (ERR1203951.contigs.RAST.CDS.3565 or ERR1203951.contigs.RAST.CDS.3178) or ERR1203951.contigs.RAST.CDS.1481 or (ERR1203951.contigs.RAST.CDS.3692 or ERR1203951.contigs.RAST.CDS.4867) or ERR1203951.contigs.RAST.CDS.995 or ERR1203951.contigs.RAST.CDS.995

6. Hydrolysis of L-alanyl-L-leucine (ALALEU1c), EC 3.4.11.23
   L-alanyl-L-leucine + H2O <=> L-alanine + L-leucine  (cytosol)
   Genes: (ERR1203951.contigs.RAST.CDS.3178 or ERR1203951.contigs.RAST.CDS.3565) or ERR1203951.contigs.RAST.CDS.1481 or (ERR1203951.contigs.RAST.CDS.4867 or ERR1203951.contigs.RAST.CDS.3692) or ERR1203951.contigs.RAST.CDS.995 or ERR1203951.contigs.RAST.CDS.995

7. Hydrolysis of L-alanyl-L-threonine (ALATHR1c), EC 3.4.11.23
   L-alanyl-L-threonine + H2O <=> L-alanine + L-threonine  (cytosol)
   Genes: (ERR1203951.contigs.RAST.CDS.3565 or ERR1203951.contigs.RAST.CDS.3178) or ERR1203951.contigs.RAST.CDS.1481 or (ERR1203951.contigs.RAST.CDS.4867 or ERR1203951.contigs.RAST.CDS.3692) or ERR1203951.contigs.RAST.CDS.995 or ERR1203951.contigs.RAST.CDS.995

8. Hydrolysis of L-methionyl-L-alanine (METALA1c), EC 3.4.11.23
   H2O + L-methionyl-L-alanine <=> L-alanine + L-methionine  (cytosol)
   Genes: (ERR1203951.contigs.RAST.CDS.3565 or ERR1203951.contigs.RAST.CDS.3178) or ERR1203951.contigs.RAST.CDS.1481 or (ERR1203951.contigs.RAST.CDS.3692 or ERR1203951.contigs.RAST.CDS.4867) or ERR1203951.contigs.RAST.CDS.995 or ERR1203951.contigs.RAST.CDS.995

9. Hydrolysis of Glycyl-L-methionine (GLYMET1c), EC 3.4.11.23
   Glycyl-L-methionine + H2O <=> Glycine + L-methionine  (cytosol)
   Genes: (ERR1203951.contigs.RAST.CDS.3178 or ERR1203951.contigs.RAST.CDS.3565) or ERR1203951.contigs.RAST.CDS.1481 or (ERR1203951.contigs.RAST.CDS.4867 or ERR1203951.contigs.RAST.CDS.3692) or ERR1203951.contigs.RAST.CDS.995 or ERR1203951.contigs.RAST.CDS.995

10. Hydrolysis of Glycyl-L-asparagine (GLYASN1c), EC 3.4.11.23
   Glycyl-L-asparagine + H2O <=> L-asparagine + Glycine  (cytosol)
   Genes: (ERR1203951.contigs.RAST.CDS.3565 or ERR1203951.contigs.RAST.CDS.3178) or ERR1203951.contigs.RAST.CDS.1481 or (ERR1203951.contigs.RAST.CDS.3692 or ERR1203951.contigs.RAST.CDS.4867) or ERR1203951.contigs.RAST.CDS.995 or ERR1203951.contigs.RAST.CDS.995

11. Hydrolysis of Glycyl-L-aspartate (GLYASP1c), EC 3.4.11.23
   Glycyl-L-aspartate + H2O <=> L-aspartate + Glycine  (cytosol)
   Genes: (ERR1203951.contigs.RAST.CDS.3178 or ERR1203951.contigs.RAST.CDS.3565) or ERR1203951.contigs.RAST.CDS.1481 or (ERR1203951.contigs.RAST.CDS.3692 or ERR1203951.contigs.RAST.CDS.4867) or ERR1203951.contigs.RAST.CDS.995 or ERR1203951.contigs.RAST.CDS.995

12. Hydrolysis of Glycyl-L-glutamine (GLYGLN1c), EC 3.4.11.23
   Glycyl-L-glutamine + H2O <=> L-glutamine + Glycine  (cytosol)
   Genes: (ERR1203951.contigs.RAST.CDS.3178 or ERR1203951.contigs.RAST.CDS.3565) or ERR1203951.contigs.RAST.CDS.1481 or (ERR1203951.contigs.RAST.CDS.3692 or ERR1203951.contigs.RAST.CDS.4867) or ERR1203951.contigs.RAST.CDS.995 or ERR1203951.contigs.RAST.CDS.995

13. Hydrolysis of Glycyl-L-glutamate (GLYGLU1c), EC 3.4.11.23
   Glycyl-L-glutamate + H2O <=> L-glutamate + Glycine  (cytosol)
   Genes: (ERR1203951.contigs.RAST.CDS.3178 or ERR1203951.contigs.RAST.CDS.3565) or ERR1203951.contigs.RAST.CDS.1481 or (ERR1203951.contigs.RAST.CDS.3692 or ERR1203951.contigs.RAST.CDS.4867) or ERR1203951.contigs.RAST.CDS.995 or ERR1203951.contigs.RAST.CDS.995

14. Hydrolysis of Glycylleucine (GLYLEUHYDROc), EC 3.4.11.2
   Glycylleucine + H2O <=> Glycine + L-leucine  (cytosol)
   Genes: (ERR1203951.contigs.RAST.CDS.3178 or ERR1203951.contigs.RAST.CDS.3565) or ERR1203951.contigs.RAST.CDS.1481 or (ERR1203951.contigs.RAST.CDS.3692 or ERR1203951.contigs.RAST.CDS.4867) or ERR1203951.contigs.RAST.CDS.995 or ERR1203951.contigs.RAST.CDS.995

15. Hydrolysis of Glycylphenylalanine (GLYPHEHYc), EC 3.4.11.2
   Glycylphenylalanine + H2O <=> Glycine + L-phenylalanine  (cytosol)
   Genes: (ERR1203951.contigs.RAST.CDS.3565 or ERR1203951.contigs.RAST.CDS.3178) or ERR1203951.contigs.RAST.CDS.1481 or (ERR1203951.contigs.RAST.CDS.4867 or ERR1203951.contigs.RAST.CDS.3692) or ERR1203951.contigs.RAST.CDS.995 or ERR1203951.contigs.RAST.CDS.995

16. Hydrolysis of Prolylglycine (GLYPROPRO1c), EC 3.4.13.18
   Glycylproline + H2O <=> Glycine + L-proline  (cytosol)
   Genes: (ERR1203951.contigs.RAST.CDS.3178 or ERR1203951.contigs.RAST.CDS.3565) or ERR1203951.contigs.RAST.CDS.1481 or (ERR1203951.contigs.RAST.CDS.4867 or ERR1203951.contigs.RAST.CDS.3692) or ERR1203951.contigs.RAST.CDS.995 or ERR1203951.contigs.RAST.CDS.995

17. Hydrolysis of Glycyl-L-tyrosine (GLYTYR1c), EC 3.4.11.23
   Glycyl-L-tyrosine + H2O <=> Glycine + L-tyrosine  (cytosol)
   Genes: (ERR1203951.contigs.RAST.CDS.3565 or ERR1203951.contigs.RAST.CDS.3178) or ERR1203951.contigs.RAST.CDS.1481 or (ERR1203951.contigs.RAST.CDS.4867 or ERR1203951.contigs.RAST.CDS.3692) or ERR1203951.contigs.RAST.CDS.995 or ERR1203951.contigs.RAST.CDS.995

18. Gly-Cys aminopeptidase (AMPTASEGC)
   Gly-Cys + H2O => L-cysteine + Glycine  (cytosol)
   Genes: (ERR1203951.contigs.RAST.CDS.3565 or ERR1203951.contigs.RAST.CDS.3178) or ERR1203951.contigs.RAST.CDS.1481 or (ERR1203951.contigs.RAST.CDS.4867 or ERR1203951.contigs.RAST.CDS.3692) or ERR1203951.contigs.RAST.CDS.995 or ERR1203951.contigs.RAST.CDS.995

Genes: ERR1203951.contigs.RAST.CDS.3565, ERR1203951.contigs.RAST.CDS.3178, ERR1203951.contigs.RAST.CDS.1481, ERR1203951.contigs.RAST.CDS.4867, ERR1203951.contigs.RAST.CDS.3692, ERR1203951.contigs.RAST.CDS.995